A KEGG organism pathway
Organism: Myxococcus sp. SDU36 (Prokaryotes > Bacteria > Myxococcota > Myxococcus)
Derived from the reference map by orthology, which does not show that the pathway is active here.
Only part of this genome's gene assignments is listed here.

[Reactions]
- L-Threonine => 2-Oxobutanoate. L-Threonine <=> 2-Oxobutanoate + Ammonia (R00996, EC 4.3.1.19). Catalysed by threonine dehydratase: ilvA (KGD87_18560).

This pathway is Valine, leucine and isoleucine biosynthesis - Myxococcus sp. SDU36.
KEGG pathway myk00290
Class: Metabolism > Amino acid metabolism
